One subsystem of Parabacteroides sp. D13 (cgj-tang/MAMBO_MCMC_run), a genome-scale metabolic model of Parabacteroides sp. D13: 10 reactions and 18 genes.
The model file names no subsystems; reactions are grouped by the subsystem or pathway that their identifiers have in BiGG, VMH, KEGG or MetaCyc, so a group may be only a fragment of its pathway.

1. Alanine dehydrogenase (EC 1.4.1.1)
   L-alanine + H2O + NAD+ <=> H+ + NADH + Ammonium + pyruvate  (cytosol)
   Genes: 0000000.0.peg.2584 or 0000000.0.peg.4199

2. alanine racemase, EC 5.1.1.1
   L-alanine <=> D-alanine  (cytosol)
   Genes: 563193.3.peg.201

3. D-alanine--D-alanine ligase (EC 6.3.2.4)
   2 D-alanine + ATP => ADP + D-Alanyl-D-alanine + H+ + phosphate  (cytosol)
   Genes: 0000000.0.peg.3642

4. argininosuccinate synthase, reversible, EC 6.3.4.5
   L-aspartate(1-) + ATP + L-citrulline <=> AMP + N(omega)-(L-Arginino)succinate + H+ + Diphosphate  (cytosol)
   Genes: 563193.3.peg.4051

5. asparagine synthase (glutamine-hydrolysing), EC 6.3.5.4
   L-aspartate(1-) + ATP + L-glutamine + H2O => AMP + L-asparagine + L-glutamate(1-) + H+ + Diphosphate  (cytosol)
   Genes: 563193.3.peg.3793

6. L-Asparagine amidohydrolase Alanine and aspartate metabolism / Cyanoamino acid metabolism / Nitrogen metabolism EC:3.5.1.1 EC:3.5.1.38
   L-asparagine + H2O => L-aspartate(1-) + Ammonium  (cytosol)
   Genes: 563193.3.peg.1183

7. asparagine synthetase, EC 6.3.1.1
   L-aspartate(1-) + ATP + Ammonium => AMP + L-asparagine + H+ + Diphosphate  (cytosol)
   Genes: 563193.3.peg.561

8. L-aspartate oxidase, EC 1.4.3.16
   L-aspartate(1-) + H2O + O2 => Hydrogen peroxide + Ammonium + Oxaloacetate  (cytosol)
   Genes: 0000000.0.peg.817

9. aspartate transaminase, EC 2.6.1.1
   2-Oxoglutarate + L-aspartate(1-) <=> L-glutamate(1-) + Oxaloacetate  (cytosol)
   Genes: 563193.3.peg.1979 or 563193.3.peg.2192 or 563193.3.peg.2249 or 563193.3.peg.3140 or 563193.3.peg.326

10. L-aspartase, EC 4.3.1.1
   L-aspartate(1-) => Fumarate + Ammonium  (cytosol)
   Genes: 563193.3.peg.1346 or 563193.3.peg.3145 or 563193.3.peg.3870 or 563193.3.peg.723

Genes: 0000000.0.peg.3642, 0000000.0.peg.2584, 0000000.0.peg.4199, 563193.3.peg.201, 563193.3.peg.4051, 563193.3.peg.3793, 563193.3.peg.561, 0000000.0.peg.817, 563193.3.peg.1346, 563193.3.peg.3145, 563193.3.peg.3870, 563193.3.peg.723, 563193.3.peg.1979, 563193.3.peg.2192, 563193.3.peg.2249, 563193.3.peg.3140, 563193.3.peg.326, 563193.3.peg.1183

Subsystem: Alanine and Aspartate Metabolism